Pathway: Sulfur cycle - Gluconobacter thailandicus
KEGG pathway gti01320
Organism: Gluconobacter thailandicus (Prokaryotes > Bacteria > Alphaproteobacteria > Gluconobacter)
Projected from a reference pathway through KEGG orthologs, so not all of it need apply to this organism.
Class: Pathway map

Sulfur is one of the six most common chemical elements CHNOPS that constitute living organisms. This map shows a biogeochemical cycle of sulfur compounds and how different microorganisms are responsible for chemical transformations under different environments including atmospheric, hydrospheric and lithospheric environments. Details of chemical reactions and responsible enzymes are shown in map00920 for Sulfur metabolism. Here chemical transformations are represented by KEGG modules, including sulfur reduction from elemental sulfur to hydrogen sulfide by sulfur-reducing bacteria and archaea, sulfide oxidation from hydrogen sulfide to elemental sulfur by sulfur-oxidizing phototrophs, sulfur oxidataion from thiosulfate to sulfate by sulfur-oxidizing chemotrophs, dissimilatory sulfate reduction by sulfate-reducing bacteria and archaea, and assimilatory sulfate reduction by both prokaryotes and eukaryotes excluding animals.

Assimilatory sulfate reduction, sulfate => H2S (module M00176, partly present):
(1) Sulfate => Adenylyl sulfate. ATP + Sulfate <=> Diphosphate + Adenylyl sulfate (R00529, EC 2.7.7.4). Catalysed by bifunctional enzyme CysN/CysC: cysC (FXF46_05025); sulfate adenylyltransferase subunit 2: FXF46_05030.
(2) Adenylyl sulfate => 3'-Phosphoadenylyl sulfate. ATP + Adenylyl sulfate <=> ADP + 3'-Phosphoadenylyl sulfate (R00509, EC 2.7.1.25). Catalysed by bifunctional enzyme CysN/CysC: cysC.
(3) 3'-Phosphoadenylyl sulfate => Sulfite. Thioredoxin + 3'-Phosphoadenylyl sulfate <=> Thioredoxin disulfide + Sulfite + Adenosine 3',5'-bisphosphate (R02021, EC 1.8.4.8). Catalysed by phosphoadenosine phosphosulfate reductase: FXF46_05035.
(4) Sulfite => Hydrogen sulfide. Hydrogen sulfide + 3 NADP+ + 3 H2O <=> Sulfite + 3 NADPH + 3 H+ (R00858, EC 1.8.1.2). Catalysed by sulfite reductase (NADPH) hemoprotein beta-component: FXF46_06320.

Other genes on the map:
* FXF46_16105: quinol oxidase [K05908; EC 1.8.5.2]

Modules complete in this genome:
* Cysteine biosynthesis, serine => cysteine (M00021)
